Pathway: Methane metabolism - Klebsiella pneumoniae subsp. pneumoniae KPNIH27
KEGG pathway kpz00680
Organism: Klebsiella pneumoniae subsp. pneumoniae KPNIH27 (Prokaryotes > Bacteria > Enterobacteria > Klebsiella)
Genes are placed on KEGG's reference pathway by orthology. The organism may not use every step.
Only part of this genome's gene assignments is listed here.
Class: Metabolism > Energy metabolism

## Serine biosynthesis, glycerate-3P => serine (module M00020, complete in this genome)
1. 3-Phospho-D-glycerate => 3-Phosphonooxypyruvate. 3-Phospho-D-glycerate + NAD+ <=> 3-Phosphonooxypyruvate + NADH + H+ (R01513, EC 1.1.1.95). Catalysed by D-3-phosphoglycerate dehydrogenase / 2-oxoglutarate reductase: KPNIH27_06835, KPNIH27_12415, KPNIH27_21395.
2. 3-Phosphonooxypyruvate => O-Phospho-L-serine. O-Phospho-L-serine + 2-Oxoglutarate <=> 3-Phosphonooxypyruvate + L-Glutamate (R04173, EC 2.6.1.52). Catalysed by phosphoserine aminotransferase: KPNIH27_08570.
3. O-Phospho-L-serine => L-Serine. O-Phospho-L-serine + H2O <=> L-Serine + Orthophosphate (R00582, EC 3.1.3.3). Catalysed by phosphoserine phosphatase: serB (KPNIH27_03445).

## Formaldehyde assimilation, xylulose monophosphate pathway (module M00344, partly present)
1. Formaldehyde => Glycerone. Reaction R01440.
2. Glycerone => Glycerone phosphate. Reaction R01011.
3. Glycerone phosphate <=> D-Fructose 1,6-bisphosphate. D-Fructose 1,6-bisphosphate <=> Glycerone phosphate + D-Glyceraldehyde 3-phosphate (R01068, EC 4.1.2.13). Catalysed by fructose-bisphosphate aldolase, class II: KPNIH27_00270, KPNIH27_05315, KPNIH27_21425; fructose-bisphosphate aldolase, class I: KPNIH27_17240.
4. D-Fructose 1,6-bisphosphate => D-Fructose 6-phosphate. D-Fructose 1,6-bisphosphate + H2O <=> D-Fructose 6-phosphate + Orthophosphate (R00762, EC 3.1.3.11). Catalysed by fructose-1,6-bisphosphatase II: KPNIH27_24695; fructose-1,6-bisphosphatase I: KPNIH27_02395.

## Further reactions
  Glycine => L-Serine. 5,10-Methylenetetrahydrofolate + Glycine + H2O <=> Tetrahydrofolate + L-Serine (R00945, EC 2.1.2.1). Catalysed by glycine hydroxymethyltransferase: KPNIH27_18885.
  2-Phospho-D-glycerate <=> Phosphoenolpyruvate. 2-Phospho-D-glycerate <=> Phosphoenolpyruvate + H2O (R00658, EC 4.2.1.11). Catalysed by enolase 1/2/3: eno (KPNIH27_20330).
  Phosphoenolpyruvate => Oxaloacetate. Orthophosphate + Oxaloacetate <=> H2O + Phosphoenolpyruvate + CO2 (R00345, EC 4.1.1.31). Catalysed by phosphoenolpyruvate carboxylase: KPNIH27_00520.
  Oxaloacetate => (S)-Malate. (S)-Malate + NAD+ <=> Oxaloacetate + NADH + H+ (R00342, EC 1.1.1.37). Catalysed by malate dehydrogenase: KPNIH27_22815.
  Acetate <=> Acetyl phosphate. ATP + Acetate <=> ADP + Acetyl phosphate (R00315, EC 2.7.2.1). Catalysed by acetate kinase: KPNIH27_17940.
  Acetyl phosphate <=> Acetyl-CoA. Acetyl-CoA + Orthophosphate <=> CoA + Acetyl phosphate (R00230, EC 2.3.1.8). Catalysed by phosphate acetyltransferase: KPNIH27_17945.
  Acetate <=> Acetyl-CoA. ATP + Acetate + CoA <=> AMP + Diphosphate + Acetyl-CoA (R00235, EC 6.2.1.1). Catalysed by acetyl-CoA synthetase: KPNIH27_01670.
  (2R)-3-Sulfolactate => 3-Sulfopyruvate. (2R)-3-Sulfolactate + NAD+ <=> 3-Sulfopyruvate + NADH + H+ (R07136, EC 1.1.1.37). Catalysed by malate dehydrogenase: KPNIH27_22815.
  D-Fructose 6-phosphate => D-Fructose 1,6-bisphosphate. ATP + D-Fructose 6-phosphate <=> ADP + D-Fructose 1,6-bisphosphate (R00756, EC 2.7.1.11). Catalysed by 6-phosphofructokinase 1: KPNIH27_00255, KPNIH27_00410; 6-phosphofructokinase 2: KPNIH27_15180.
  L-Serine => 5,10-Methylenetetrahydromethanopterin. L-Serine + 5,6,7,8-Tetrahydromethanopterin <=> 5,10-Methylenetetrahydromethanopterin + Glycine + H2O (R09099, EC 2.1.2.1). Catalysed by glycine hydroxymethyltransferase: KPNIH27_18885.
  2-Phospho-D-glycerate <=> 3-Phospho-D-glycerate (R01518, EC 5.4.2.11, 5.4.2.12). Catalysed by 2,3-bisphosphoglycerate-dependent phosphoglycerate mutase: gpmA (KPNIH27_07475); 2,3-bisphosphoglycerate-independent phosphoglycerate mutase: KPNIH27_24420; 2,3-bisphosphoglycerate-dependent phosphoglycerate mutase: KPNIH27_03480.
  Formate => CO2. Formate + NAD+ <=> H+ + CO2 + NADH (R00519, EC 1.17.1.9). Catalysed by formate dehydrogenase major subunit: KPNIH27_00235, KPNIH27_00240; formate dehydrogenase iron-sulfur subunit: KPNIH27_00230; formate dehydrogenase subunit gamma: KPNIH27_00225.
  CO2 => Formate. CO2 + Hydrogen <=> Formate (R12754, EC 1.17.98.5). Catalysed by formate dehydrogenase (hydrogenase) / hydrogen-dependent carbon dioxide reductase: KPNIH27_14705.
  Pyruvate => Phosphoenolpyruvate. ATP + Pyruvate + H2O <=> AMP + Phosphoenolpyruvate + Orthophosphate (R00199, EC 2.7.9.2). Catalysed by pyruvate, water dikinase: KPNIH27_15060.
  S-(Hydroxymethyl)glutathione => S-Formylglutathione. S-(Hydroxymethyl)glutathione + NAD+ <=> S-Formylglutathione + NADH + H+ (R06983, EC 1.1.1.284). Catalysed by S-(hydroxymethyl)glutathione dehydrogenase / alcohol dehydrogenase: KPNIH27_14020.
  S-Formylglutathione => Formate. S-Formylglutathione + H2O <=> Formate + Glutathione (R00527, EC 3.1.2.12). Catalysed by S-formylglutathione hydrolase: KPNIH27_17470.

## Modules complete in this genome
  Serine biosynthesis, glycerate-3P => serine (M00020)
